SRR9206185.asm1 (Gibbons-Lab/2021_microbiome_course_data): One carbon pool by folate
Organism: an organism or community that the file does not name
3 reactions and 4 genes.
The model file names no subsystems; reactions are grouped by the subsystem or pathway that their identifiers have in BiGG, VMH, KEGG or MetaCyc, so a group may be only a fragment of its pathway.

- 7,8-Dihydrofolate + H+ + Nicotinamide adenine dinucleotide - reduced -> Nicotinamide adenine dinucleotide + 5,6,7,8-Tetrahydrofolate in the cytosol. Dihydrofolate reductase (NAD+) (EC 1.5.1.3), encoded by k141_149_106.
- S Aminomethyldihydrolipoylprotein CH6NS2X + 5,6,7,8-Tetrahydrofolate -> Dihydrolipolprotein H2S2X + 5,10-Methylenetetrahydrofolate + Ammonium in the cytosol. Glycine cleavage complex (EC 2.1.2.10), encoded by k141_154_6 or (k141_154_6 and k141_28_4).
- N1-(5-Phospho-D-ribosyl)glycinamide + H2O + 5,10-Methenyltetrahydrofolate -> N2-Formyl-N1-(5-phospho-D-ribosyl)glycinamide + 2 H+ + 5,6,7,8-Tetrahydrofolate in the cytosol. FGFT_1, encoded by k141_156_58.